Acidaminococcus fermentans DSM 20731 (complicatedZ/CGP): adenosylcobalamin biosynthesis II (aerobic)
Organism: Acidaminococcus fermentans DSM 20731
4 reactions and 1 gene.
The model file names no subsystems; reactions are grouped by the subsystem or pathway that their identifiers have in BiGG, VMH, KEGG or MetaCyc, so a group may be only a fragment of its pathway.

- S-Adenosyl-L-methionine + Uroporphyrinogen III => S-Adenosyl-L-homocysteine + H+ + Precorrin 1 in the cytosol. S adenosyl L methionine uroporphyrinogen III C methyltransferase, encoded by g.2555.peg.1573.
- S-Adenosyl-L-homocysteine + H+ + Precorrin 1 => S-Adenosyl-L-methionine + Uroporphyrinogen III in the cytosol. S adenosyl L methionine uroporphyrinogen III C methyltransferase, encoded by g.2555.peg.1573.
- S-Adenosyl-L-methionine + Precorrin 1 => S-Adenosyl-L-homocysteine + dihydrosirohydrochlorin in the cytosol. S adenosyl L methionine precorrin 1 C methyltransferase, encoded by g.2555.peg.1573.
- S-Adenosyl-L-homocysteine + dihydrosirohydrochlorin => S-Adenosyl-L-methionine + Precorrin 1 in the cytosol. S adenosyl L methionine precorrin 1 C methyltransferase, encoded by g.2555.peg.1573.